AGORA2 Bacillus cereus HuB4 4: Glycerophospholipid metabolism (part 2 of 2)
Organism: Bacillus cereus HuB4 4
202 reactions and 84 genes.

- 1-isotetradecanoyl-sn-glycerol 3-phosphate (12-methyl-tridecanoyl, iso-C14) + fa1coa,Iso-C14:0 CoA Isotetradecanoyl-CoA → CoA + H+ + 1,2-diisotetradecanoyl-sn-glycerol 3-phosphate (12-methyl-tridecanoyl, iso-C14) in the cytosol. isotetradecanoyl-1-acylglycerol-3-phosphate O-acyltransferase (EC 2.3.1.51), encoded by IGM_RS12785 or IGM_RS00640 or WP_000616579.1 or WP_000277778.1.
- CTP + H+ + 1,2-diisotetradecanoyl-sn-glycerol 3-phosphate (12-methyl-tridecanoyl, iso-C14) → CDP-1,2-diisotetradecanoylglycerol (12-methyl-tridecanoyl, iso-C14) + Diphosphate in the cytosol. isotetradecanoyl-phosphatidate cytidylyltransferase (EC 2.7.7.41), encoded by WP_000813589.1 or IGM_RS20870.
- CDP-1,2-diisotetradecanoylglycerol (12-methyl-tridecanoyl, iso-C14) + Glycerol 3-phosphate → CMP + H+ + Phosphatidylglycerophosphate (12-methyltridecanoyl, iso-C14) in the cytosol. isotetradecanoyl-CDPdiacylglycerolsn-glycerol-3-phosphate 3-phosphatidyltransferase (EC 2.7.8.5), encoded by IGM_RS20675 or WP_001052967.1.
- H2O + Phosphatidylglycerophosphate (12-methyltridecanoyl, iso-C14) → Phosphatidylglycerol (12-methyltridecanoyl, iso-C14) + phosphate in the cytosol. isotetradecanoyl-Phosphatidylglycerophosphate phosphohydrolase (EC 3.1.3.27), encoded by WP_000665102.1 or (IGM_RS13105 or WP_000868582.1 or IGM_RS25865 or IGM_RS06860).
- CDP-1,2-diisotetradecanoylglycerol (12-methyl-tridecanoyl, iso-C14) + L-serine → CMP + H+ + Phosphatidylserine (12-methyl-tridecanoyl, iso-C14) in the cytosol. isotetradecanoyl-CDPdiacylglycerol-serine O-phosphatidyltransferase (EC 2.7.8.8), encoded by WP_000285417.1 or WP_002082994.1 or IGM_RS07535 or IGM_RS05155.
- H+ + Phosphatidylserine (12-methyl-tridecanoyl, iso-C14) → CO2 + Phosphatidylethanolamine (12-methyl-tridecanoyl, iso-C14) in the cytosol. isotetradecanoyl-phosphatidylserine decarboxylase (EC 4.1.1.65), encoded by IGM_RS23730.
- Glycerol 3-phosphate + H+ + fa3coa,Iso-C15:0 CoA Isopentadecanoyl-CoA → 1-isopentadecanoyl-sn-glycerol 3-phosphate (13-methyl-tetradecanoyl, iso-C15) + CoA in the cytosol. isopentadecanoyl-glycerol-3-phosphate O-acyltransferase (EC 2.3.1.15), encoded by (WP_000258974.1 or WP_000610879.1) or (IGM_RS19670 and IGM_RS21025).
- 1-isopentadecanoyl-sn-glycerol 3-phosphate (13-methyl-tetradecanoyl, iso-C15) + fa3coa,Iso-C15:0 CoA Isopentadecanoyl-CoA → CoA + H+ + 1,2-diisopentadecanoyl-sn-glycerol 3-phosphate (13-methyl-tetradecanoyl, iso-C15) in the cytosol. isopentadecanoyl-1-acylglycerol-3-phosphate O-acyltransferase (EC 2.3.1.51), encoded by WP_000277778.1 or WP_000616579.1 or IGM_RS00640 or IGM_RS12785.
- CTP + H+ + 1,2-diisopentadecanoyl-sn-glycerol 3-phosphate (13-methyl-tetradecanoyl, iso-C15) → CDP-1,2-diisopentadecanoylglycerol (13-methyl-tetradecanoyl, iso-C15) + Diphosphate in the cytosol. isopentadecanoyl-phosphatidate cytidylyltransferase (EC 2.7.7.41), encoded by WP_000813589.1 or IGM_RS20870.
- CDP-1,2-diisopentadecanoylglycerol (13-methyl-tetradecanoyl, iso-C15) + Glycerol 3-phosphate → CMP + H+ + Phosphatidylglycerophosphate (13-methyltetradecanoyl, iso-C15) in the cytosol. isopentadecanoyl-CDPdiacylglycerolsn-glycerol-3-phosphate 3-phosphatidyltransferase (EC 2.7.8.5), encoded by WP_001052967.1 or IGM_RS20675.
- H2O + Phosphatidylglycerophosphate (13-methyltetradecanoyl, iso-C15) → Phosphatidylglycerol (13-methyltetradecanoyl, iso-C15) + phosphate in the cytosol. isopentadecanoyl-Phosphatidylglycerophosphate phosphohydrolase (EC 3.1.3.27), encoded by WP_000665102.1 or (IGM_RS13105 or IGM_RS25865 or WP_000868582.1 or IGM_RS06860).
- CDP-1,2-diisopentadecanoylglycerol (13-methyl-tetradecanoyl, iso-C15) + L-serine → CMP + H+ + Phosphatidylserine (13-methyl-tetradecanoyl, iso-C15) in the cytosol. isopentadecanoyl-CDPdiacylglycerol-serine O-phosphatidyltransferase (EC 2.7.8.8), encoded by WP_002082994.1 or WP_000285417.1 or IGM_RS07535 or IGM_RS05155.
- H+ + Phosphatidylserine (13-methyl-tetradecanoyl, iso-C15) → CO2 + Phosphatidylethanolamine (13-methyl-tetradecanoyl, iso-C15) in the cytosol. isopentadecanoyl-phosphatidylserine decarboxylase (EC 4.1.1.65), encoded by IGM_RS23730.
- Glycerol 3-phosphate + H+ + fa6coa,Iso-C16:0 CoA Isohexadecanoyl-CoA → 1-isohexadecanoyl-sn-glycerol 3-phosphate (14-methyl-pentadecanoyl, iso-C16) + CoA in the cytosol. isohexadecanoyl-glycerol-3-phosphate O-acyltransferase (EC 2.3.1.15), encoded by (WP_000258974.1 or WP_000610879.1) or (IGM_RS19670 and IGM_RS21025).
- 1-isohexadecanoyl-sn-glycerol 3-phosphate (14-methyl-pentadecanoyl, iso-C16) + fa6coa,Iso-C16:0 CoA Isohexadecanoyl-CoA → CoA + H+ + 1,2-diisohexadecanoyl-sn-glycerol 3-phosphate (14-methyl-pentadecanoyl, iso-C16) in the cytosol. isohexadecanoyl-1-acylglycerol-3-phosphate O-acyltransferase (EC 2.3.1.51), encoded by IGM_RS12785 or WP_000277778.1 or WP_000616579.1 or IGM_RS00640.
- CTP + H+ + 1,2-diisohexadecanoyl-sn-glycerol 3-phosphate (14-methyl-pentadecanoyl, iso-C16) → CDP-1,2-diisohexadecanoylglycerol (14-methyl-pentadecanoyl, iso-C16) + Diphosphate in the cytosol. isohexadecanoyl-phosphatidate cytidylyltransferase (EC 2.7.7.41), encoded by IGM_RS20870 or WP_000813589.1.
- CDP-1,2-diisohexadecanoylglycerol (14-methyl-pentadecanoyl, iso-C16) + Glycerol 3-phosphate → CMP + H+ + Phosphatidylglycerophosphate (14-methylpentadecanoyl, iso-C16) in the cytosol. isohexadecanoyl-CDPdiacylglycerolsn-glycerol-3-phosphate 3-phosphatidyltransferase (EC 2.7.8.5), encoded by WP_001052967.1 or IGM_RS20675.
- H2O + Phosphatidylglycerophosphate (14-methylpentadecanoyl, iso-C16) → Phosphatidylglycerol (14-methylpentadecanoyl, iso-C16) + phosphate in the cytosol. isohexadecanoyl-Phosphatidylglycerophosphate phosphohydrolase (EC 3.1.3.27), encoded by WP_000665102.1 or (WP_000868582.1 or IGM_RS06860 or IGM_RS25865 or IGM_RS13105).
- CDP-1,2-diisohexadecanoylglycerol (14-methyl-pentadecanoyl, iso-C16) + L-serine → CMP + H+ + Phosphatidylserine (14-methyl-pentadecanoyl, iso-C16) in the cytosol. isohexadecanoyl-CDPdiacylglycerol-serine O-phosphatidyltransferase (EC 2.7.8.8), encoded by WP_002082994.1 or WP_000285417.1 or IGM_RS07535 or IGM_RS05155.
- H+ + Phosphatidylserine (14-methyl-pentadecanoyl, iso-C16) → CO2 + Phosphatidylethanolamine (14-methyl-pentadecanoyl, iso-C16) in the cytosol. isohexadecanoyl-phosphatidylserine decarboxylase (EC 4.1.1.65), encoded by IGM_RS23730.
- Glycerol 3-phosphate + fa11coa, Iso-C17:0 CoA Isoheptadecanoyl-CoA → 1-isoheptadecanoyl-sn-glycerol 3-phosphate (15-methyl-hexadecanoyl, iso-C17) + CoA in the cytosol. isoheptadecanoyl-glycerol-3-phosphate O-acyltransferase (EC 2.3.1.15), encoded by (WP_000258974.1 or WP_000610879.1) or (IGM_RS21025 and IGM_RS19670).
- 1-isoheptadecanoyl-sn-glycerol 3-phosphate (15-methyl-hexadecanoyl, iso-C17) + fa11coa, Iso-C17:0 CoA Isoheptadecanoyl-CoA → CoA + 1,2-diisoheptadecanoyl-sn-glycerol 3-phosphate (15-methyl-hexadecanoyl, iso-C17) in the cytosol. isoheptadecanoyl-1-acylglycerol-3-phosphate O-acyltransferase (EC 2.3.1.51), encoded by IGM_RS00640 or WP_000616579.1 or WP_000277778.1 or IGM_RS12785.
- CTP + H+ + 1,2-diisoheptadecanoyl-sn-glycerol 3-phosphate (15-methyl-hexadecanoyl, iso-C17) → CDP-1,2-diisoheptadecanoylglycerol (15-methyl-hexadecanoyl, iso-C17) + Diphosphate in the cytosol. isoheptadecanoyl-phosphatidate cytidylyltransferase (EC 2.7.7.41), encoded by IGM_RS20870 or WP_000813589.1.
- CDP-1,2-diisoheptadecanoylglycerol (15-methyl-hexadecanoyl, iso-C17) + Glycerol 3-phosphate → CMP + H+ + Phosphatidylglycerophosphate (15-methyl-hexadecanoyl, iso-C17) in the cytosol. isoheptadecanoyl-CDPdiacylglycerolsn-glycerol-3-phosphate 3-phosphatidyltransferase (EC 2.7.8.5), encoded by IGM_RS20675 or WP_001052967.1.
- H2O + Phosphatidylglycerophosphate (15-methyl-hexadecanoyl, iso-C17) → Phosphatidylglycerol (15-methyl-hexadecanoyl, iso-C17) + phosphate in the cytosol. isoheptadecanoyl-Phosphatidylglycerophosphate phosphohydrolase (EC 3.1.3.27), encoded by WP_000665102.1 or (WP_000868582.1 or IGM_RS06860 or IGM_RS25865 or IGM_RS13105).
- CDP-1,2-diisoheptadecanoylglycerol (15-methyl-hexadecanoyl, iso-C17) + L-serine → CMP + H+ + Phosphatidylserine (15-methyl-hexadecanoyl, iso-C17) in the cytosol. isoheptadecanoyl-CDPdiacylglycerol-serine O-phosphatidyltransferase (EC 2.7.8.8), encoded by WP_000285417.1 or WP_002082994.1 or IGM_RS07535 or IGM_RS05155.
- H+ + Phosphatidylserine (15-methyl-hexadecanoyl, iso-C17) → CO2 + Phosphatidylethanolamine (15-methyl-hexadecanoyl, iso-C17) in the cytosol. isoheptadecanoyl-phosphatidylserine decarboxylase (EC 4.1.1.65), encoded by IGM_RS23730.
- H2O + 1,2-diisoheptadecanoyl-sn-glycerol 3-phosphate (15-methyl-hexadecanoyl, iso-C17) → 1,2-Diisoheptadecanoyl-sn-glycerol + phosphate in the cytosol. isoheptadecanoyl-phosphatidic acid phosphatase (EC 3.1.3.4), no gene assigned.
- 1,2-Diisoheptadecanoyl-sn-glycerol + ATP → ADP + H+ + 1,2-diisoheptadecanoyl-sn-glycerol 3-phosphate (15-methyl-hexadecanoyl, iso-C17) in the cytosol. isoheptadecanoyl-Diacylglycerol kinase (EC 2.7.1.107), encoded by WP_000715464.1 or WP_000977679.1 or IGM_RS23545 or WP_000085771.1.
- CTP + Glycerol 3-phosphate + H+ → CDPglycerol + Diphosphate in the cytosol. glycerol-3-phosphate cytidylyltransferase (EC 2.7.7.39), no gene assigned.
- Glycerol 3-phosphate + NAD+ ⇌ Dihydroxyacetone phosphate + H+ + NADH in the cytosol. Glycerol-3-Phosphate Dehydrogenase (NAD) (EC 1.1.1.94), encoded by IGM_RS07965 or IGM_RS07965.
- Dihydroxyacetone phosphate + H2O → glycerone + phosphate in the cytosol. Alkaline Phosphatase (EC 3.1.3.1), encoded by WP_000435017.1 or IGM_RS23770 or IGM_RS16695 or WP_000454763.1 or WP_000714908.1 or WP_000434870.1 or WP_000422376.1 or WP_016098652.1 or WP_000187492.1 or IGM_RS28250 or WP_000347517.1.
- Acyl coenzyme A + Dihydroxyacetone phosphate ⇌ 1-acylglycerone 3-phosphate(2-) + CoA + H+ in the cytosol. Acyl-CoA:glycerone-phosphate O-acyltransferase, encoded by IGM_RS30140 or WP_001121544.1.
- Glycerol 3-phosphate + NADP+ → Dihydroxyacetone phosphate + H+ + NADPH in the cytosol. glycerol-3-phosphate dehydrogenase (NADP) (EC 1.1.1.94), encoded by IGM_RS07965 or IGM_RS07965.
- Glycerol 3-phosphate + Ubiquinone-8 → Dihydroxyacetone phosphate + Ubiquinol-8 in the cytosol. glycerol-3-phosphate dehydrogenase (ubiquinone-8) (EC 1.1.99.5), encoded by WP_000672830.1.
- Glycerol 3-phosphate + Menaquinone 8 → Dihydroxyacetone phosphate + Menaquinol 8 in the cytosol. glycerol-3-phosphate dehydrogenase (menaquinone-8) (EC 1.1.99.5), encoded by IGM_RS05475.
- 2-Demethylmenaquinone 8 + Glycerol 3-phosphate → 2-Demethylmenaquinol 8 + Dihydroxyacetone phosphate in the cytosol. glycerol-3-phosphate dehydrogenase (demethylmenaquinone-8) (EC 1.1.99.5), encoded by IGM_RS05475.
- FAD + Glycerol 3-phosphate → Dihydroxyacetone phosphate + FADH2 in the cytosol. glycerol 3 phosphate dehydrogenase FAD irreversible, encoded by IGM_RS05475 or WP_000672830.1.
- CDP-1,2-ditetradecanoylglycerol + L-serine → CMP + H+ + phosphatidylserine (ditetradecanoyl, n-C14:0) in the cytosol. Phosphatidylserine syntase (n-C14:0) (EC 2.7.8.8), encoded by WP_002082994.1 or WP_000285417.1 or IGM_RS05155 or IGM_RS07535.
- H+ + phosphatidylserine (ditetradecanoyl, n-C14:0) → CO2 + phosphatidylethanolamine (ditetradecanoyl, n-C14:0) in the cytosol. Phosphatidylserine decarboxylase (n-C14:0) (EC 4.1.1.65), encoded by IGM_RS23730.
- 1,2-Dianteisopentadecanoyl-sn-glycerol + UDPglucose ⇌ H+ + Monoglucosyl-1,2 dianteisopentadecanoylglycerol + UDP in the cytosol. anteisopentadecanoyl-UDP-glucosyltransferase (monoglucosyl), encoded by IGM_RS02150.
- Monoglucosyl-1,2 dianteisopentadecanoylglycerol + UDPglucose ⇌ Diglucosyl-1,2 dianteisopentadecanoylglycerol + H+ + UDP in the cytosol. anteisopentadecanoyl-UDP-glucosyltransferase (diglucosyl), encoded by IGM_RS02150.
- Acetyl-CoA + H2O + 2,3,4,5-Tetrahydrodipicolinate ⇌ N Acetyl L 2 amino 6 oxopimelate + CoA in the cytosol. apolipoprotein N acyl transferase (EC 2.3.1.-), encoded by 1053211.3.4498.peg.
- ATP + CoA + Pimelate → AMP + Pimeloyl-CoA + Diphosphate in the cytosol. 6-carboxyhexanoate-CoA ligase (EC 6.2.1.14), no gene assigned.
- CTP + D-Fructose 6-phosphate ⇌ CDP + D-Fructose 1,6-bisphosphate + H+ in the cytosol. CTP:D-fructose-6-phosphate 1-phosphotransferase, encoded by WP_000148217.1 or IGM_RS30685 or IGM_RS30680.
- D-Galactosyldiacylglycerol + 2 H2O ⇌ Galactosylglycerol + 2 R total + 2 H+ in the cytosol. 1,2-Diacyl-3-beta-D-galactosyl-sn-glycerol acylhydrolase, encoded by IGM_RS14770.
- 1,2-Diacyl-sn-glycerol (didodecanoyl, n-C12:0) + ATP → ADP + H+ + 1,2-didodecanoyl-sn-glycerol 3-phosphate in the cytosol. diacylglycerol kinase (n-C12:0) (EC 2.7.1.107), encoded by WP_000977679.1 or WP_000715464.1 or IGM_RS23545 or WP_000085771.1.
- 1,2-Diacyl-sn-glycerol (ditetradecanoyl, n-C14:0) + ATP → ADP + H+ + 1,2-ditetradecanoyl-sn-glycerol 3-phosphate in the cytosol. diacylglycerol kinase (n-C14:0) (EC 2.7.1.107), encoded by WP_000977679.1 or WP_000715464.1 or IGM_RS23545 or WP_000085771.1.
- 1,2-Diacyl-sn-glycerol (ditetradec-7-enoyl, n-C14:1) + ATP → ADP + H+ + 1,2-ditetradec-7-enoyl-sn-glycerol 3-phosphate in the cytosol. diacylglycerol kinase (n-C14:1) (EC 2.7.1.107), encoded by IGM_RS23545 or WP_000085771.1 or WP_000715464.1 or WP_000977679.1.
- 1,2-Diacyl-sn-glycerol (dihexadecanoyl, n-C16:0) + ATP → ADP + H+ + 1,2-dihexadecanoyl-sn-glycerol 3-phosphate in the cytosol. diacylglycerol kinase (n-C16:0) (EC 2.7.1.107), encoded by IGM_RS23545 or WP_000085771.1 or WP_000715464.1 or WP_000977679.1.
- 1,2-Diacyl-sn-glycerol (dihexadec-9-enoyl, n-C16:1) + ATP → ADP + H+ + 1,2-dihexadec-9-enoyl-sn-glycerol 3-phosphate in the cytosol. diacylglycerol kinase (n-C16:1) (EC 2.7.1.107), encoded by WP_000085771.1 or IGM_RS23545 or WP_000977679.1 or WP_000715464.1.
- 1,2-Diacyl-sn-glycerol (dioctadec-11-enoyl, n-C18:1) + ATP → ADP + H+ + 1,2-dioctadec-11-enoyl-sn-glycerol 3-phosphate in the cytosol. diacylglycerol kinase (n-C18:1) (EC 2.7.1.107), encoded by IGM_RS23545 or WP_000085771.1 or WP_000715464.1 or WP_000977679.1.
- (2-Aminoethyl)phosphonate + CTP + H+ → CMP-2-aminoethylphosphonate + Diphosphate in the cytosol. Ethanolamine-Phosphate Cytidylyltransferase (EC 2.7.7.14), encoded by IGM_RS23700.
- sn-Glycero-3-phosphocholine + H2O → Choline + Glycerol 3-phosphate + H+ in the cytosol. Glycerophosphodiester Phosphodiesterase (Glycerophosphocholine) (EC 3.1.4.2, 3.1.4.46), encoded by (WP_016098587.1 or IGM_RS29255 or IGM_RS02815 or IGM_RS29985 or WP_001226361.1 or IGM_RS22915 or WP_001164710.1) or (IGM_RS18985 or IGM_RS15095).
- Choline + NADP+ ⇌ betaine aldehyde + H+ + NADPH in the cytosol. Choline dehydrogenase (NADP), encoded by IGM_RS15015 or IGM_RS23895 or WP_001158664.1 or IGM_RS12910 or WP_016098580.1.
- cholesterol + Phosphatidylcholine → lysophosphatidylcholine + cholesterol ester in the cytosol. Phosphatidylcholine:Sterol O-Acyltransferase (EC 2.3.1.43), encoded by IGM_RS22660 or WP_016098947.1.
- 2-Acyl-Sn-Glycero-3-Phosphocholine ⇌ lysophosphatidylcholine in the cytosol. Lysolecithin 2,3-acylmutase, encoded by IGM_RS00450 or WP_000521478.1.
- 1-(1-Alkenyl)-Sn-Glycero-3-Phosphoethanolamine + H2O → 1-(1-Alkenyl)-Sn-Glycerol + O-phosphonatoethanaminium(1-) + H+ in the cytosol. Lysoplasmalogen Ethanolamine Phosphohydrolase (EC 3.1.4.38), encoded by WP_016097717.1.
- CTP + O-phosphonatoethanaminium(1-) + H+ → CDP-ethanolamine(1-) + Diphosphate in the cytosol. Phosphoethanolamine Cytidyltransferase (EC 2.7.7.14), encoded by IGM_RS23700.
- 1-alkyl 2-acylglycerol + CDP-ethanolamine(1-) + H+ → 1-alkyl 2-acylglycerol 3-phosphoethanolamine + CMP + H2O in the cytosol. Alkyl Acylglycerol Phosphoethanolamine Transferase, encoded by IGM_RS21565 or WP_000893058.1.
- 1,2-Dianteisopentadecanoyl-sn-glycerol + ATP → ADP + H+ + 1,2-dianteisopentadecanoyl-sn-glycerol 3-phosphate (12-methyl-tetradecanoyl, anteiso-C15) in the cytosol. anteisopentadecanoyl-Diacylglycerol kinase (EC 2.7.1.107), encoded by WP_000715464.1 or WP_000977679.1 or WP_000085771.1 or IGM_RS23545.
- 1,2-Diisohexadecanoyl-sn-glycerol + ATP → ADP + H+ + 1,2-diisohexadecanoyl-sn-glycerol 3-phosphate (14-methyl-pentadecanoyl, iso-C16) in the cytosol. isohexadecanoyl-Diacylglycerol kinase (EC 2.7.1.107), encoded by IGM_RS23545 or WP_000085771.1 or WP_000715464.1 or WP_000977679.1.
- 1,2-Diisopentadecanoyl-sn-glycerol + ATP → ADP + H+ + 1,2-diisopentadecanoyl-sn-glycerol 3-phosphate (13-methyl-tetradecanoyl, iso-C15) in the cytosol. isopentadecanoyl-Diacylglycerol kinase (EC 2.7.1.107), encoded by WP_000977679.1 or WP_000715464.1 or IGM_RS23545 or WP_000085771.1.
- 1,2-Diisotetradecanoyl-sn-glycerol + ATP → ADP + H+ + 1,2-diisotetradecanoyl-sn-glycerol 3-phosphate (12-methyl-tridecanoyl, iso-C14) in the cytosol. isotetradecanoyl-Diacylglycerol kinase (EC 2.7.1.107), encoded by IGM_RS23545 or WP_000085771.1 or WP_000715464.1 or WP_000977679.1.
- 1-Acyl-sn-glycero-3-phosphoethanolamine (n-C12:0) + H2O → laurate + sn-Glycero-3-phosphoethanolamine + H+ in the cytosol. Lysophospholipase L1 (2-acylglycerophosphoethanolamine, n-C12:0) (EC 3.1.1.5), encoded by IGM_RS25855 or IGM_RS10245.
- sn-Glycero-3-phosphoethanolamine + H2O → Ethanolamine + Glycerol 3-phosphate + H+ in the cytosol. Glycerophosphodiester phosphodiesterase (Glycerophosphoethanolamine) (EC 3.1.4.46), encoded by (IGM_RS29985 or WP_001164710.1 or WP_001226361.1 or IGM_RS22915 or WP_016098587.1 or IGM_RS29255 or IGM_RS02815) or (IGM_RS15095 or IGM_RS18985).
- 1-Acyl-sn-glycero-3-phosphoethanolamine (n-C14:0) + H2O → sn-Glycero-3-phosphoethanolamine + H+ + tetradecanoate (n-C14:0) in the cytosol. Lysophospholipase L1 (2-acylglycerophosphoethanolamine, n-C14:0) (EC 3.1.1.5), encoded by IGM_RS25855 or IGM_RS10245.
- 1-Acyl-sn-glycero-3-phosphoethanolamine (n-C14:1) + H2O → sn-Glycero-3-phosphoethanolamine + H+ + tetradecenoate (n-C14:1) in the cytosol. Lysophospholipase L1 (2-acylglycerophosphoethanolamine, n-C14:1) (EC 3.1.1.5), encoded by IGM_RS10245 or IGM_RS25855.
- 1-Acyl-sn-glycero-3-phosphoethanolamine (n-C16:0) + H2O → sn-Glycero-3-phosphoethanolamine + H+ + Hexadecanoate (n-C16:0) in the cytosol. Lysophospholipase L1 (2-acylglycerophosphoethanolamine, n-C16:0) (EC 3.1.1.5), encoded by IGM_RS10245 or IGM_RS25855.
- 1-Acyl-sn-glycero-3-phosphoethanolamine (n-C16:1) + H2O → sn-Glycero-3-phosphoethanolamine + H+ + Hexadecenoate (n-C16:1) in the cytosol. Lysophospholipase L1 (2-acylglycerophosphoethanolamine, n-C16:1) (EC 3.1.1.5), encoded by IGM_RS25855 or IGM_RS10245.
- 1-Acyl-sn-glycero-3-phosphoethanolamine (n-C18:0) + H2O → sn-Glycero-3-phosphoethanolamine + H+ + octadecanoate (n-C18:0) in the cytosol. Lysophospholipase L1 (2-acylglycerophosphoethanolamine, n-C18:0) (EC 3.1.1.5), encoded by IGM_RS25855 or IGM_RS10245.
- 1-Acyl-sn-glycero-3-phosphoethanolamine (n-C18:1) + H2O → sn-Glycero-3-phosphoethanolamine + H+ + octadecenoate (n-C18:1) in the cytosol. Lysophospholipase L1 (2-acylglycerophosphoethanolamine, n-C18:1) (EC 3.1.1.5), encoded by IGM_RS25855 or IGM_RS10245.
- 1-Acyl-sn-glycero-3-phosphoglycerol (n-C12:0) + H2O → laurate + Glycerophosphoglycerol + H+ in the cytosol. Lysophospholipase L1 (2-acylglycerophosphoglycerol, n-C12:0) (EC 3.1.1.5), encoded by IGM_RS25855 or IGM_RS10245.
- Glycerophosphoglycerol + H2O → Glycerol 3-phosphate + Glycerol + H+ in the cytosol. Glycerophosphodiester phosphodiesterase (Glycerophosphoglycerol) (EC 3.1.4.46), encoded by (IGM_RS29985 or WP_001226361.1 or WP_001164710.1 or IGM_RS22915 or IGM_RS29255 or WP_016098587.1 or IGM_RS02815) or (IGM_RS15095 or IGM_RS18985).
- 1-Acyl-sn-glycero-3-phosphoglycerol (n-C14:0) + H2O → Glycerophosphoglycerol + H+ + tetradecanoate (n-C14:0) in the cytosol. Lysophospholipase L1 (2-acylglycerophosphoglycerol, n-C14:0) (EC 3.1.1.5), encoded by IGM_RS25855 or IGM_RS10245.
- 1-Acyl-sn-glycero-3-phosphoglycerol (n-C14:1) + H2O → Glycerophosphoglycerol + H+ + tetradecenoate (n-C14:1) in the cytosol. Lysophospholipase L1 (2-acylglycerophosphoglycerol, n-C14:1) (EC 3.1.1.5), encoded by IGM_RS25855 or IGM_RS10245.
- 1-Acyl-sn-glycero-3-phosphoglycerol (n-C16:0) + H2O → Glycerophosphoglycerol + H+ + Hexadecanoate (n-C16:0) in the cytosol. Lysophospholipase L1 (2-acylglycerophosphoglycerol, n-C16:0) (EC 3.1.1.5), encoded by IGM_RS25855 or IGM_RS10245.
- 1-Acyl-sn-glycero-3-phosphoglycerol (n-C16:1) + H2O → Glycerophosphoglycerol + H+ + Hexadecenoate (n-C16:1) in the cytosol. Lysophospholipase L1 (2-acylglycerophosphoglycerol, n-C16:1) (EC 3.1.1.5), encoded by IGM_RS10245 or IGM_RS25855.
- 1-Acyl-sn-glycero-3-phosphoglycerol (n-C18:0) + H2O → Glycerophosphoglycerol + H+ + octadecanoate (n-C18:0) in the cytosol. Lysophospholipase L1 (2-acylglycerophosphoglycerol, n-C18:0) (EC 3.1.1.5), encoded by IGM_RS25855 or IGM_RS10245.
- 1-Acyl-sn-glycero-3-phosphoglycerol (n-C18:1) + H2O → Glycerophosphoglycerol + H+ + octadecenoate (n-C18:1) in the cytosol. Lysophospholipase L1 (2-acylglycerophosphoglycerol, n-C18:1) (EC 3.1.1.5), encoded by IGM_RS10245 or IGM_RS25855.
- 2-dodecanoyl-sn-glycerol 3-phosphate + H2O → laurate + Glycerol 3-phosphate + 2 H+ in the cytosol. Lysophospholipase L2 (2-acylglycerophosphotidate, n-C12:0) (EC 3.1.1.5), encoded by IGM_RS25855 or IGM_RS10245.
- 2-tetradecanoyl-sn-glycerol 3-phosphate + H2O → Glycerol 3-phosphate + 2 H+ + tetradecanoate (n-C14:0) in the cytosol. Lysophospholipase L2 (2-acylglycerophosphotidate, n-C14:0) (EC 3.1.1.5), encoded by IGM_RS10245 or IGM_RS25855.
- 2-tetradec-7-enoyl-sn-glycerol 3-phosphate + H2O → Glycerol 3-phosphate + 2 H+ + tetradecenoate (n-C14:1) in the cytosol. Lysophospholipase L2 (2-acylglycerophosphotidate, n-C14:1) (EC 3.1.1.5), encoded by IGM_RS25855 or IGM_RS10245.
- 2-hexadecanoyl-sn-glycerol 3-phosphate + H2O → Glycerol 3-phosphate + 2 H+ + Hexadecanoate (n-C16:0) in the cytosol. Lysophospholipase L2 (2-acylglycerophosphotidate, n-C16:0) (EC 3.1.1.5), encoded by IGM_RS25855 or IGM_RS10245.
- 2-hexadec-9-enoyl-sn-glycerol 3-phosphate + H2O → Glycerol 3-phosphate + 2 H+ + Hexadecenoate (n-C16:1) in the cytosol. Lysophospholipase L2 (2-acylglycerophosphotidate, n-C16:1) (EC 3.1.1.5), encoded by IGM_RS25855 or IGM_RS10245.
- 2-octadecanoyl-sn-glycerol 3-phosphate + H2O → Glycerol 3-phosphate + 2 H+ + octadecanoate (n-C18:0) in the cytosol. Lysophospholipase L2 (2-acylglycerophosphotidate, n-C18:0) (EC 3.1.1.5), encoded by IGM_RS10245 or IGM_RS25855.
- 2-octadec-11-enoyl-sn-glycerol 3-phosphate + H2O → Glycerol 3-phosphate + 2 H+ + octadecenoate (n-C18:1) in the cytosol. Lysophospholipase L2 (2-acylglycerophosphotidate, n-C18:1) (EC 3.1.1.5), encoded by IGM_RS25855 or IGM_RS10245.
- 2-Acyl-sn-glycero-3-phosphoethanolamine (n-C12:0) + H2O → laurate + sn-Glycero-3-phosphoethanolamine + H+ in the cytosol. Lysophospholipase L2 (2-acylglycerophosphoethanolamine, n-C12:0) (EC 3.1.1.5), encoded by IGM_RS10245 or IGM_RS25855.
- 2-Acyl-sn-glycero-3-phosphoethanolamine (n-C14:0) + H2O → sn-Glycero-3-phosphoethanolamine + H+ + tetradecanoate (n-C14:0) in the cytosol. Lysophospholipase L2 (2-acylglycerophosphoethanolamine, n-C14:0) (EC 3.1.1.5), encoded by IGM_RS10245 or IGM_RS25855.
- 2-Acyl-sn-glycero-3-phosphoethanolamine (n-C14:1) + H2O → sn-Glycero-3-phosphoethanolamine + H+ + tetradecenoate (n-C14:1) in the cytosol. Lysophospholipase L2 (2-acylglycerophosphoethanolamine, n-C14:1) (EC 3.1.1.5), encoded by IGM_RS10245 or IGM_RS25855.
- 2-Acyl-sn-glycero-3-phosphoethanolamine (n-C16:0) + H2O → sn-Glycero-3-phosphoethanolamine + H+ + Hexadecanoate (n-C16:0) in the cytosol. Lysophospholipase L2 (2-acylglycerophosphoethanolamine, n-C16:0) (EC 3.1.1.5), encoded by IGM_RS25855 or IGM_RS10245.
- 2-Acyl-sn-glycero-3-phosphoethanolamine (n-C16:1) + H2O → sn-Glycero-3-phosphoethanolamine + H+ + Hexadecenoate (n-C16:1) in the cytosol. Lysophospholipase L2 (2-acylglycerophosphoethanolamine, n-C16:1) (EC 3.1.1.5), encoded by IGM_RS25855 or IGM_RS10245.
- 2-Acyl-sn-glycero-3-phosphoethanolamine (n-C18:0) + H2O → sn-Glycero-3-phosphoethanolamine + H+ + octadecanoate (n-C18:0) in the cytosol. Lysophospholipase L2 (2-acylglycerophosphoethanolamine, n-C18:0) (EC 3.1.1.5), encoded by IGM_RS10245 or IGM_RS25855.
- 2-Acyl-sn-glycero-3-phosphoethanolamine (n-C18:1) + H2O → sn-Glycero-3-phosphoethanolamine + H+ + octadecenoate (n-C18:1) in the cytosol. Lysophospholipase L2 (2-acylglycerophosphoethanolamine, n-C18:1) (EC 3.1.1.5), encoded by IGM_RS25855 or IGM_RS10245.
- 2-Acyl-sn-glycero-3-phosphoglycerol (n-C12:0) + H2O → laurate + Glycerophosphoglycerol + H+ in the cytosol. Lysophospholipase L2 (2-acylglycerophosphoglycerol, n-C12:0) (EC 3.1.1.5), encoded by IGM_RS25855 or IGM_RS10245.
- 2-Acyl-sn-glycero-3-phosphoglycerol (n-C14:0) + H2O → Glycerophosphoglycerol + H+ + tetradecanoate (n-C14:0) in the cytosol. Lysophospholipase L2 (2-acylglycerophosphoglycerol, n-C14:0) (EC 3.1.1.5), encoded by IGM_RS25855 or IGM_RS10245.
- 2-Acyl-sn-glycero-3-phosphoglycerol (n-C14:1) + H2O → Glycerophosphoglycerol + H+ + tetradecenoate (n-C14:1) in the cytosol. Lysophospholipase L2 (2-acylglycerophosphoglycerol, n-C14:1) (EC 3.1.1.5), encoded by IGM_RS25855 or IGM_RS10245.
- 2-Acyl-sn-glycero-3-phosphoglycerol (n-C16:0) + H2O → Glycerophosphoglycerol + H+ + Hexadecanoate (n-C16:0) in the cytosol. Lysophospholipase L2 (2-acylglycerophosphoglycerol, n-C16:0) (EC 3.1.1.5), encoded by IGM_RS25855 or IGM_RS10245.
- 2-Acyl-sn-glycero-3-phosphoglycerol (n-C16:1) + H2O → Glycerophosphoglycerol + H+ + Hexadecenoate (n-C16:1) in the cytosol. Lysophospholipase L2 (2-acylglycerophosphoglycerol, n-C16:1) (EC 3.1.1.5), encoded by IGM_RS10245 or IGM_RS25855.
- 2-Acyl-sn-glycero-3-phosphoglycerol (n-C18:0) + H2O → Glycerophosphoglycerol + H+ + octadecanoate (n-C18:0) in the cytosol. Lysophospholipase L2 (2-acylglycerophosphoglycerol, n-C18:0) (EC 3.1.1.5), encoded by IGM_RS25855 or IGM_RS10245.
- 2-Acyl-sn-glycero-3-phosphoglycerol (n-C18:1) + H2O → Glycerophosphoglycerol + H+ + octadecenoate (n-C18:1) in the cytosol. Lysophospholipase L2 (2-acylglycerophosphoglycerol, n-C18:1) (EC 3.1.1.5), encoded by IGM_RS10245 or IGM_RS25855.
- N-methylethanolaminium phosphate(1-) + CTP + H+ ⇌ CDP-N-methylethanolamine + Diphosphate in the cytosol. CTP:N-methylethanolamine-phosphate cytidylyltransferase, encoded by WP_000288312.1 or IGM_RS00050.